One subsystem of Path2Models BMID000000141429, a genome-scale metabolic model of Lactobacillus reuteri (strain DSM 20016): 15 reactions and 38 genes.
The model assigns no subsystems; reactions are grouped by the KEGG pathway of their KEGG reaction, so a group may be only a fragment of its pathway. Arrows are two-way because the pipeline did not curate directions.

1. D-fructose-1,6-bisphosphate D-glyceraldehyde-3-phosphate-lyase (glycerone-phosphate-forming), EC 4.1.2.13
   D-fructofuranose 1,6-bisphosphate(4-) ⇌ D-glyceraldehyde 3-phosphate + glycerone phosphate  (intracellular)
   Genes: Lreu_0238 or MetaCyc_GC7Y_243_MONOMER

2. 2-Phospho-D-glycerate 2,3-phosphomutase, EC 5.4.2.1, 5.4.2.4
   3-phospho-D-glycerate ⇌ 2-phospho-D-glycerate  (intracellular)
   Genes: Lreu_0146 or Lreu_0239 or Lreu_0291 or Lreu_0606 or Lreu_1025 or Lreu_1627 or Lreu_1730 or Lreu_1837 or MetaCyc_GC7Y_244_MONOMER or MetaCyc_GC7Y_653_MONOMER or MetaCyc_GC7Y_1710_MONOMER or MetaCyc_GC7Y_1813_MONOMER or MetaCyc_GC7Y_1920_MONOMER or MetaCyc_GC7Y_146_MONOMER or MetaCyc_GC7Y_305_MONOMER

3. 2-phospho-D-glycerate hydro-lyase (phosphoenolpyruvate-forming), EC 4.2.1.11
   H2O + phosphoenolpyruvate ⇌ 2-phospho-D-glycerate  (intracellular)

4. acetyl-CoA:phosphate acetyltransferase, EC 2.3.1.8
   CoA + acetyl phosphate(2-) ⇌ acetyl-CoA(4-) + phosphate  (intracellular)
   Genes: Lreu_0398 or MetaCyc_GC7Y_413_MONOMER

5. pyruvate:ferredoxin 2-oxidoreductase (CoA-acetylating), EC 1.2.7.-, 1.2.7.1
   H(+) + CO(2) + reduced ferredoxin + acetyl-CoA(4-) ⇌ CoA + oxidized ferredoxin + pyruvate  (intracellular)
   Genes: Lreu_0631 or Lreu_0632 or Lreu_0633 or Lreu_0634

6. ATP:pyruvate,water phosphotransferase, EC 2.7.9.2
   H2O + pyruvate + ATP ⇌ 2 H(+) + AMP + phosphoenolpyruvate + phosphate  (intracellular)
   Genes: Lreu_0751

7. ATP:acetate phosphotransferase, EC 2.7.2.1, 2.7.2.15
   acetyl phosphate(2-) + ADP ⇌ acetate + ATP  (intracellular)
   Genes: Lreu_0560 or Lreu_1733 or MetaCyc_GC7Y_578_MONOMER or MetaCyc_GC7Y_1816_MONOMER

8. (2S)-lactyl-2-diphospho-5'-guanosine:7,8-didemethyl-8-hydroxy-5-deazariboflavin lactylphosphotransferase, EC 2.7.8.28
   H(+) + GMP(3-) + F420-0(2-) ⇌ 7,8-didemethyl-8-hydroxy-5-deazariboflavin + L-lactyl-2-diphospho-5'-guanosine  (intracellular)
   Genes: MetaCyc_GC7Y_402_MONOMER

9. ATP:D-fructose-6-phosphate 1-phosphotransferase, EC 2.7.1.11
   H(+) + D-fructofuranose 1,6-bisphosphate(4-) + ADP ⇌ ATP + beta-D-fructofuranose 6-phosphate(2-)  (intracellular)

10. D-Fructose-1,6-bisphosphate 1-phosphohydrolase, EC 3.1.3.11
   H2O + D-fructofuranose 1,6-bisphosphate(4-) ⇌ beta-D-fructofuranose 6-phosphate(2-) + phosphate  (intracellular)
   Genes: MetaCyc_GC7Y_228_MONOMER

11. 5,10-Methylenetetrahydrofolate:glycine hydroxymethyltransferase, EC 2.1.2.1
   (6R)-5,10-methylenetetrahydrofolate + H2O + glycine ⇌ L-serine + (6S)-5,6,7,8-tetrahydrofolate  (intracellular)
   Genes: Lreu_0455 or MetaCyc_GC7Y_473_MONOMER

12. 5,10-methylenetetrahydromethanopterin:glycine hydroxymethyltransferase, EC 2.1.2.-, 2.1.2.1
   H2O + glycine + 5,10-methylenetetrahydromethanopterin(3-) ⇌ L-serine + 5,6,7,8-tetrahydromethanopterin(3-)  (intracellular)
   Genes: Lreu_0455

13. L-Serine:glyoxylate aminotransferase, EC 2.6.1.45
   L-serine + glyoxylate ⇌ glycine + 3-hydroxypyruvate  (intracellular)
   Genes: Lreu_0455

14. Formate:NAD+ oxidoreductase, EC 1.2.1.2
   formate + NAD(+) ⇌ NADH(2-) + CO(2)  (intracellular)

15. (S)-malate:NAD+ oxidoreductase, EC 1.1.1.299, 1.1.1.37, 1.1.1.38
   H(+) + NADH(2-) + oxaloacetate ⇌ NAD(+) + (S)-malate  (intracellular)
   Genes: MetaCyc_GC7Y_198_MONOMER or MetaCyc_GC7Y_763_MONOMER or MetaCyc_GC7Y_954_MONOMER or MetaCyc_GC7Y_1333_MONOMER or MetaCyc_GC7Y_1472_MONOMER or MetaCyc_GC7Y_1986_MONOMER

Genes: Lreu_0238, MetaCyc_GC7Y_243_MONOMER, Lreu_0146, Lreu_0239, Lreu_0291, Lreu_0606, Lreu_1025, Lreu_1627, Lreu_1730, Lreu_1837, MetaCyc_GC7Y_244_MONOMER, MetaCyc_GC7Y_653_MONOMER, MetaCyc_GC7Y_1710_MONOMER, MetaCyc_GC7Y_1813_MONOMER, MetaCyc_GC7Y_1920_MONOMER, MetaCyc_GC7Y_146_MONOMER, MetaCyc_GC7Y_305_MONOMER, Lreu_0455, MetaCyc_GC7Y_473_MONOMER, Lreu_0398, MetaCyc_GC7Y_413_MONOMER, Lreu_0560, Lreu_1733, MetaCyc_GC7Y_578_MONOMER, MetaCyc_GC7Y_1816_MONOMER, Lreu_0631, Lreu_0632, Lreu_0633, Lreu_0634, Lreu_0751, MetaCyc_GC7Y_402_MONOMER, MetaCyc_GC7Y_198_MONOMER, MetaCyc_GC7Y_763_MONOMER, MetaCyc_GC7Y_954_MONOMER, MetaCyc_GC7Y_1333_MONOMER, MetaCyc_GC7Y_1472_MONOMER, MetaCyc_GC7Y_1986_MONOMER, MetaCyc_GC7Y_228_MONOMER

Subsystem: Methane metabolism